A KEGG organism pathway
Organism: Streptomyces sp. Sge12 (Prokaryotes > Bacteria > Actinomycetota > Streptomyces)
The steps and any description are KEGG's general ones. This genome's genes are matched to them by orthology.
Only part of this genome's gene assignments is listed here.

Reaction sequence 1 (genes listed for only part of it)
Step 1: UMP <=> UDP. Reaction R00158.
Step 2: UDP <=> UTP. ATP + UDP <=> ADP + UTP (R00156, EC 2.7.4.6). Catalysed by nucleoside-diphosphate kinase: B6R96_23380.
Step 3: UTP => CTP. ATP + UTP + Ammonia <=> ADP + Orthophosphate + CTP (R00571, EC 6.3.4.2). Catalysed by CTP synthase: B6R96_27230. Alternatively: ATP + UTP + L-Glutamine + H2O <=> ADP + Orthophosphate + CTP + L-Glutamate (R00573, EC 6.3.4.2). Catalysed by CTP synthase: B6R96_27230.
Step 4: CTP <=> CDP. ATP + CDP <=> ADP + CTP (R00570, EC 2.7.4.6). Catalysed by nucleoside-diphosphate kinase: B6R96_23380.

Further reactions
- Cobalt-precorrin 8 <=> Cobyrinate (R05814, EC 5.4.99.60). Catalysed by precorrin-8X/cobalt-precorrin-8 methylmutase: cobH (B6R96_08080).
- Precorrin 8X <=> Hydrogenobyrinate (R05177, EC 5.4.99.61). Catalysed by precorrin-8X/cobalt-precorrin-8 methylmutase: cobH.
- 4-Hydroxybenzoate + all-trans-Polyprenyl diphosphate => 4-Hydroxy-3-polyprenylbenzoate. all-trans-Polyprenyl diphosphate + 4-Hydroxybenzoate <=> 4-Hydroxy-3-polyprenylbenzoate + Diphosphate (R05000, EC 2.5.1.39). Catalysed by 4-hydroxybenzoate polyprenyltransferase: ubiA (B6R96_15645).
- Dimethylbenzimidazole => N1-(5-Phospho-alpha-D-ribosyl)-5,6-dimethylbenzimidazole. Nicotinate D-ribonucleotide + Dimethylbenzimidazole <=> Nicotinate + N1-(5-Phospho-alpha-D-ribosyl)-5,6-dimethylbenzimidazole + H+ (R04148, EC 2.4.2.21). Catalysed by nicotinate-nucleotide--dimethylbenzimidazole phosphoribosyltransferase: B6R96_28455.
- L-Glutamine => Carbamoyl phosphate. 2 ATP + L-Glutamine + HCO3- + H2O <=> 2 ADP + Orthophosphate + L-Glutamate + Carbamoyl phosphate (R00575, EC 6.3.5.5). Catalysed by carbamoyl-phosphate synthase large subunit: carB (B6R96_28840).
- Chorismate => 3-[(1-Carboxyvinyl)oxy]benzoate. Chorismate <=> 3-[(1-Carboxyvinyl)oxy]benzoate + H2O (R10666, EC 4.2.1.151). Catalysed by chorismate dehydratase: B6R96_15540.
- Precursor Z => Molybdopterin. Precursor Z + 2 Thiocarboxy-[sulfur-carrier protein] <=> Molybdopterin + 2 Sulfur-carrier protein (R09395, EC 2.8.1.12). Catalysed by molybdopterin synthase catalytic subunit: B6R96_12570.
- 3-Aminopropanal => beta-Alanine. 3-Aminopropanal + NAD+ + H2O <=> beta-Alanine + NADH + H+ (R00904, EC 1.2.1.3). Catalysed by aldehyde dehydrogenase (NAD+): B6R96_14005, B6R96_16500, B6R96_31220.
- ADP => ATP. ATP + NDP <=> ADP + Nucleoside triphosphate (R00331, EC 2.7.4.6). Catalysed by nucleoside-diphosphate kinase: B6R96_23380.
- D-Ribose 5-phosphate + D-Glyceraldehyde 3-phosphate + L-Glutamine => Pyridoxal phosphate. D-Ribose 5-phosphate + D-Glyceraldehyde 3-phosphate + L-Glutamine <=> Pyridoxal phosphate + L-Glutamate + 3 H2O + Orthophosphate (R10089, EC 4.3.3.6). Catalysed by pyridoxal 5'-phosphate synthase pdxS subunit: B6R96_28630.
- 7,8-Dihydroneopterin 3'-triphosphate => 7,8-Dihydroneopterin. 7,8-Dihydroneopterin 3'-triphosphate + 3 H2O <=> 7,8-Dihydroneopterin + 3 Orthophosphate (R04620, EC 3.1.3.1). Catalysed by alkaline phosphatase D: B6R96_29850.

The pathway described above: Biosynthesis of cofactors - Streptomyces sp. Sge12
KEGG pathway stsg01240
Class: Pathway map

Modules complete in this genome
- Adenine ribonucleotide biosynthesis, IMP => ADP,ATP (M00049)
- Cobalamin biosynthesis, cobyrinate a,c-diamide => cobalamin (M00122)
